sedoheptulose bisphosphate bypass in an organism or community that the file does not name
Subsystem of GCA_000024945.1 (dienerlab/2026_strain_course), a genome-scale metabolic model of an organism or community that the file does not name. It holds 5 reactions and 2 genes.

- D-fructose-1,6-bisphosphate ⇌ Glycerone-phosphate + Glyceraldehyde3-phosphate in the cytosol. D-fructose-1,6-bisphosphate D-glyceraldehyde-3-phosphate-lyase (glycerone-phosphate-forming) (EC 4.1.2.13), encoded by CP001820_1_1152.
- Sedoheptulose 1,7-bisphosphate ⇌ Glycerone-phosphate + D-Erythrose4-phosphate in the cytosol. Sedoheptulose 1,7-bisphosphate D-glyceraldehyde-3-phosphate-lyase (EC 4.1.2.13), encoded by CP001820_1_1152.
- D-fructose-1-phosphate ⇌ Glycerone-phosphate + D-Glyceraldehyde in the cytosol. D-Fructose 1-phosphate D-glyceraldehyde-3-phosphate-lyase (EC 4.1.2.13), encoded by CP001820_1_1152.
- 1,6-di-O-phosphonato-beta-D-fructofuranose ⇌ Glycerone-phosphate + Glyceraldehyde3-phosphate in the cytosol. beta-D-fructose-1,6-bisphosphate D-glyceraldehyde-3-phosphate-lyase (glycerone-phosphate-forming) (EC 4.1.2.13), encoded by CP001820_1_1152.
- ATP + Sedoheptulose7-phosphate → H+ + ADP + Sedoheptulose 1,7-bisphosphate in the cytosol. ATP:Sedoheptulose 7-phosphate 1-phosphotransferase (EC 2.7.1.11), encoded by CP001820_1_1074.